Organism: Bos taurus
Category: Metabolic
Propagated by homology from PW023666

## Reactions among these elements
1. Dihydroxyacetone phosphate + NADH => Glycerol 3-phosphate + NAD; catalysed by Glycerol-3-phosphate dehydrogenase [NAD(+)], cytoplasmic (GPD1)
2. Gondoyl-CoA + Glycerol 3-phosphate => Coenzyme A + LysoPA(20:1(11Z)/0:0); catalysed by Glycerol-3-phosphate acyltransferase (GNPAT)
3. LysoPA(20:1(11Z)/0:0) + Nervonoyl-CoA => Coenzyme A + PA(20:1(11Z)/24:1(15Z)); catalysed by 1-Acyl-sn-glycerol-3-phosphate acyltransferase (AGPAT1)
4. PA(20:1(11Z)/24:1(15Z)) + Water => DG(20:1(11Z)/24:1(15Z)/0:0) + Phosphate; catalysed by Phosphatidate phosphatase
5. DG(20:1(11Z)/24:1(15Z)/0:0) + Linoleoyl-CoA => TG(20:1(11Z)/24:1(15Z)/18:2(9Z,12Z)) + Coenzyme A; catalysed by Diacylglycerol O-acyltransferase

## Proteins
Glycerol-3-phosphate dehydrogenase [NAD(+)], cytoplasmic (GPD1, Q5EA88)

## Metabolites
Coenzyme A; DG(20:1(11Z)/24:1(15Z)/0:0); Dihydroxyacetone phosphate; Glycerol 3-phosphate; Gondoyl-CoA; Hydrogen Ion; Linoleoyl-CoA; LysoPA(20:1(11Z)/0:0); NAD; NADH; Nervonoyl-CoA; PA(20:1(11Z)/24:1(15Z)); Phosphate; TG(20:1(11Z)/24:1(15Z)/18:2(9Z,12Z)); Water

## Summary
A triglyceride (TG, triacylglycerol, TAG, or triacylglyceride) is an ester derived from glycerol and three fatty acids. Triglycerides are the main constituents of body fat in humans and other animals, as well as vegetable fat. They are also present in the blood to enable the bidirectional transference of adipose fat and blood glucose from the liver, and are a major component of human skin oils. (Wikipedia) De novo biosynthesis of triglycerides is also known as the phosphatidic acid pathway, and it is mainly associated with the liver and adipose tissue. All membrane-localized enzymes are coloured dark green in the image. First, dihydroxyacetone phosphate (or glycerone phosphate) from glycolysis is used by the cytosolic enzyme glycerol-3-phosphate dehydrogenase [NAD(+)] to synthesize sn-glycerol 3-phosphate. Second, the mitochondrial outer membrane enzyme glycerol-3-phosphate acyltransferase esterifies an acyl-group to the sn-1 position of sn-glycerol 3-phosphate to form 1-acyl-sn-glycerol 3-phosphate (lysophosphatidic acid or LPA). The next three steps are localized to the endoplasmic reticulum membrane. The enzyme 1-acyl-sn-glycerol-3-phosphate acyltransferase converts LPA into phosphatidic acid (1,2-diacyl-sn-glycerol 3-phosphate) by esterifying an acyl-group to the sn-2 position of the glycerol backbone. Next, magnesium-dependent phosphatidate phosphatase catalyzes the conversion of phosphatidic acid into diacylglycerol. Last, the enzyme diacylglycerol O-acyltransferase synthesizes triacylglycerol from diacylglycerol and a fatty acyl-CoA.

Pathway: De Novo Triacylglycerol Biosynthesis TG(20:1(11Z)/24:1(15Z)/18:2(9Z,12Z)) (PW157111)